AGORA2 Escherichia coli B088: Heme synthesis
Organism: Escherichia coli B088
9 reactions and 10 genes.

1. Ferrochelatase, Cytosol (FCLTc)
   Fe2+ + Protoporphyrin → 2 H+ + Protoheme  (cytosol)
   Genes: ECCG_RS21145

2. Heme O synthase (HEMEOS), EC 2.5.1.-
   Farnesyl diphosphate + H2O + Protoheme → Heme O + Diphosphate  (cytosol)
   Genes: ECCG_RS21370

3. glutamate-1-semialdehyde aminotransferase (G1SAT), EC 5.4.3.8
   L-Glutamate 1-semialdehyde ⇌ 5-Amino-4-oxopentanoate  (cytosol)
   Genes: ECCG_RS00270

4. Porphobilinogen Synthase (PPBNGS), EC 4.2.1.24
   2 5-Amino-4-oxopentanoate → 2 H2O + H+ + Porphobilinogen  (cytosol)
   Genes: ECCG_RS21660

5. Hydroxymethylbilane Synthase (HMBS), EC 2.5.1.61, 4.3.1.8
   H2O + 4 Porphobilinogen → Hydroxymethylbilane + 4 Ammonium  (cytosol)
   Genes: ECCG_RS03685

6. Uroporphyrinogen-Iii Synthase (UPP3S), EC 4.2.1.75
   Hydroxymethylbilane → H2O + Uroporphyrinogen III  (cytosol)
   Genes: ECCG_RS03690 or (WP_001275861.1 or ECCG_RS21810)

7. Uroporphyrinogen Decarboxylase (Uroporphyrinogen Iii) (UPPDC1), EC 4.1.1.37
   4 H+ + Uroporphyrinogen III → 4 CO2 + Coproporphyrinogen III  (cytosol)
   Genes: ECCG_RS02800

8. Coproporphyrinogen Oxidase (O2 Required) (CPPPGO), EC 1.3.3.3
   Coproporphyrinogen III + 2 H+ + O2 → 2 CO2 + 2 H2O + Protoporphyrinogen IX  (cytosol)
   Genes: ECCG_RS10240

9. uroporphyrinogen decarboxylase (uroporphyrinogen I) (UPPDC2b), EC 4.1.1.37
   UroporphyrinogenI + 4 H+ → 4 CO2 + Coproporphyrinogen I  (cytosol)
   Genes: ECCG_RS02800